galactolipid synthesis, prokaryotic pathway in an organism or community that the file does not name
Subsystem of Model Exported from COBRA Toolbox (emilpaulitz/PCM), a genome-scale metabolic model of an organism or community that the file does not name. It holds 36 reactions and 4 genes.

1. monogalactosyldiacylglycerol synthase (MGDGS_h1), EC 2.4.1.46
   UDP-alpha-D-galactose [chloroplast] + [GL0201] DG(16:0/16:0) [chloroplastMembrane] -> Uridine diphosphate [chloroplast] + H+, proton [chloroplast] + [GL0501] MGDG(16:0/16:0) [chloroplastMembrane]
   KEGG R02691

2. palmitoyl-(glycerolipid) 7-desaturase (FAD5_h1), EC 1.14.19.42
   O2, oxygen [chloroplast] + 2 H+, proton [chloroplast] + 2 Reduced ferredoxin [chloroplast] + [GL0501] MGDG(16:0/16:0) [chloroplastMembrane] -> 2 H2O, water [chloroplast] + 2 Oxidized ferredoxin [chloroplast] + [GL0501] MGDG(16:0/16:1(7Z)) [chloroplastMembrane]
   Genes: ATAre_6_3G24930

3. palmitoyl-(glycerolipid) 7-desaturase (FAD5_h2), EC 1.14.19.42
   O2, oxygen [chloroplast] + 2 H+, proton [chloroplast] + 2 Reduced ferredoxin [chloroplast] + [GL0501] MGDG(16:0/16:1(7Z)) [chloroplastMembrane] -> 2 H2O, water [chloroplast] + 2 Oxidized ferredoxin [chloroplast] + [GL0501] MGDG(16:1(7Z)/16:1(7Z)) [chloroplastMembrane]
   Genes: ATAre_6_3G24930

4. digalactosyldiacylglycerol synthase (DGDGS_h3), EC 2.4.1.241
   UDP-alpha-D-galactose [chloroplast] + [GL0501] MGDG(16:1(7Z)/16:1(7Z)) [chloroplastMembrane] -> Uridine diphosphate [chloroplast] + H+, proton [chloroplast] + [GL0501] DGDG(16:1(7Z)/16:1(7Z)) [chloroplastMembrane]
   KEGG R04469

5. palmitoyl-(glycerolipid) 7-desaturase (FAD5_h3), EC 1.14.19.42
   O2, oxygen [chloroplast] + 2 H+, proton [chloroplast] + 2 Reduced ferredoxin [chloroplast] + [GL0501] MGDG(18:1(9Z)/16:0), prokaryotic [chloroplastMembrane] -> 2 H2O, water [chloroplast] + 2 Oxidized ferredoxin [chloroplast] + [GL0501] MGDG(18:1(9Z)/16:1(7Z)), prokaryotic [chloroplastMembrane]
   Genes: ATAre_6_3G24930

6. omega-6 fatty acid desaturase, chloroplastic (FAD6_h3), EC 1.14.19.23
   O2, oxygen [chloroplast] + 2 H+, proton [chloroplast] + 2 Reduced ferredoxin [chloroplast] + [GL0501] MGDG(18:1(9Z)/16:1(7Z)), prokaryotic [chloroplastMembrane] -> 2 H2O, water [chloroplast] + 2 Oxidized ferredoxin [chloroplast] + [GL0501] MGDG(18:2(9Z,12Z)/16:1(7Z)), prokaryotic [chloroplastMembrane]
   Genes: ATAre_6_4G37940

7. omega-6 fatty acid desaturase, chloroplastic (FAD6_h5), EC 1.14.19.23
   O2, oxygen [chloroplast] + 2 H+, proton [chloroplast] + 2 Reduced ferredoxin [chloroplast] + [GL0501] MGDG(18:2(9Z,12Z)/16:1(7Z)), prokaryotic [chloroplastMembrane] -> 2 H2O, water [chloroplast] + 2 Oxidized ferredoxin [chloroplast] + [GL0501] MGDG(18:2(9Z,12Z)/16:2(7Z,10Z)), prokaryotic [chloroplastMembrane]
   Genes: ATAre_6_4G37940

8. sn-2 acyl-lipid omega-3 desaturase, chloroplastic (FAD7_8_h3_EXP_1), EC 1.14.19.35
   O2, oxygen [chloroplast] + 2 H+, proton [chloroplast] + 2 Reduced ferredoxin [chloroplast] + [GL0501] MGDG(18:2(9Z,12Z)/16:2(7Z,10Z)), prokaryotic [chloroplastMembrane] -> 2 H2O, water [chloroplast] + 2 Oxidized ferredoxin [chloroplast] + [GL0501] MGDG(18:2(9Z,12Z)/16:3(7Z,10Z,13Z)), prokaryotic [chloroplastMembrane]
   Genes: ATAre_6_3G19990

9. sn-2 acyl-lipid omega-3 desaturase, chloroplastic (FAD7_8_h5_EXP_1), EC 1.14.19.35
   O2, oxygen [chloroplast] + 2 H+, proton [chloroplast] + 2 Reduced ferredoxin [chloroplast] + [GL0501] MGDG(18:2(9Z,12Z)/16:3(7Z,10Z,13Z)), prokaryotic [chloroplastMembrane] -> 2 H2O, water [chloroplast] + 2 Oxidized ferredoxin [chloroplast] + [GL0501] MGDG(18:3(9Z,12Z,15Z)/16:3(7Z,10Z,13Z)), prokaryotic [chloroplastMembrane]
   Genes: ATAre_6_3G19990

10. sn-2 acyl-lipid omega-3 desaturase, chloroplastic (FAD7_8_h5_EXP_2), EC 1.14.19.35
   O2, oxygen [chloroplast] + 2 H+, proton [chloroplast] + 2 Reduced ferredoxin [chloroplast] + [GL0501] MGDG(18:2(9Z,12Z)/16:3(7Z,10Z,13Z)), prokaryotic [chloroplastMembrane] -> 2 H2O, water [chloroplast] + 2 Oxidized ferredoxin [chloroplast] + [GL0501] MGDG(18:3(9Z,12Z,15Z)/16:3(7Z,10Z,13Z)), prokaryotic [chloroplastMembrane]
   Genes: ATAre_6_5G14330

11. sn-2 acyl-lipid omega-3 desaturase, chloroplastic (FAD7_8_h3_EXP_2), EC 1.14.19.35
   O2, oxygen [chloroplast] + 2 H+, proton [chloroplast] + 2 Reduced ferredoxin [chloroplast] + [GL0501] MGDG(18:2(9Z,12Z)/16:2(7Z,10Z)), prokaryotic [chloroplastMembrane] -> 2 H2O, water [chloroplast] + 2 Oxidized ferredoxin [chloroplast] + [GL0501] MGDG(18:2(9Z,12Z)/16:3(7Z,10Z,13Z)), prokaryotic [chloroplastMembrane]
   Genes: ATAre_6_5G14330

12. sn-2 acyl-lipid omega-3 desaturase, chloroplastic (FAD7_8_h4_EXP_1), EC 1.14.19.35
   O2, oxygen [chloroplast] + 2 H+, proton [chloroplast] + 2 Reduced ferredoxin [chloroplast] + [GL0501] MGDG(18:2(9Z,12Z)/16:2(7Z,10Z)), prokaryotic [chloroplastMembrane] -> 2 H2O, water [chloroplast] + 2 Oxidized ferredoxin [chloroplast] + [GL0501] MGDG(18:3(9Z,12Z,15Z)/16:2(7Z,10Z)), prokaryotic [chloroplastMembrane]
   Genes: ATAre_6_3G19990

13. sn-2 acyl-lipid omega-3 desaturase, chloroplastic (FAD7_8_h6_EXP_1), EC 1.14.19.35
   O2, oxygen [chloroplast] + 2 H+, proton [chloroplast] + 2 Reduced ferredoxin [chloroplast] + [GL0501] MGDG(18:3(9Z,12Z,15Z)/16:2(7Z,10Z)), prokaryotic [chloroplastMembrane] -> 2 H2O, water [chloroplast] + 2 Oxidized ferredoxin [chloroplast] + [GL0501] MGDG(18:3(9Z,12Z,15Z)/16:3(7Z,10Z,13Z)), prokaryotic [chloroplastMembrane]
   Genes: ATAre_6_3G19990

14. sn-2 acyl-lipid omega-3 desaturase, chloroplastic (FAD7_8_h6_EXP_2), EC 1.14.19.35
   O2, oxygen [chloroplast] + 2 H+, proton [chloroplast] + 2 Reduced ferredoxin [chloroplast] + [GL0501] MGDG(18:3(9Z,12Z,15Z)/16:2(7Z,10Z)), prokaryotic [chloroplastMembrane] -> 2 H2O, water [chloroplast] + 2 Oxidized ferredoxin [chloroplast] + [GL0501] MGDG(18:3(9Z,12Z,15Z)/16:3(7Z,10Z,13Z)), prokaryotic [chloroplastMembrane]
   Genes: ATAre_6_5G14330

15. sn-2 acyl-lipid omega-3 desaturase, chloroplastic (FAD7_8_h4_EXP_2), EC 1.14.19.35
   O2, oxygen [chloroplast] + 2 H+, proton [chloroplast] + 2 Reduced ferredoxin [chloroplast] + [GL0501] MGDG(18:2(9Z,12Z)/16:2(7Z,10Z)), prokaryotic [chloroplastMembrane] -> 2 H2O, water [chloroplast] + 2 Oxidized ferredoxin [chloroplast] + [GL0501] MGDG(18:3(9Z,12Z,15Z)/16:2(7Z,10Z)), prokaryotic [chloroplastMembrane]
   Genes: ATAre_6_5G14330

16. omega-6 fatty acid desaturase, chloroplastic (FAD6_h4), EC 1.14.19.23
   O2, oxygen [chloroplast] + 2 H+, proton [chloroplast] + 2 Reduced ferredoxin [chloroplast] + [GL0501] MGDG(18:1(9Z)/16:1(7Z)), prokaryotic [chloroplastMembrane] -> 2 H2O, water [chloroplast] + 2 Oxidized ferredoxin [chloroplast] + [GL0501] MGDG(18:1(9Z)/16:2(7Z,10Z)), prokaryotic [chloroplastMembrane]
   Genes: ATAre_6_4G37940

17. omega-6 fatty acid desaturase, chloroplastic (FAD6_h6), EC 1.14.19.23
   O2, oxygen [chloroplast] + 2 H+, proton [chloroplast] + 2 Reduced ferredoxin [chloroplast] + [GL0501] MGDG(18:1(9Z)/16:2(7Z,10Z)), prokaryotic [chloroplastMembrane] -> 2 H2O, water [chloroplast] + 2 Oxidized ferredoxin [chloroplast] + [GL0501] MGDG(18:2(9Z,12Z)/16:2(7Z,10Z)), prokaryotic [chloroplastMembrane]
   Genes: ATAre_6_4G37940

18. omega-6 fatty acid desaturase, chloroplastic (FAD6_h1), EC 1.14.19.23
   O2, oxygen [chloroplast] + 2 H+, proton [chloroplast] + 2 Reduced ferredoxin [chloroplast] + [GL0501] MGDG(16:1(7Z)/16:1(7Z)) [chloroplastMembrane] -> 2 H2O, water [chloroplast] + 2 Oxidized ferredoxin [chloroplast] + [GL0501] MGDG(16:1(7Z)/16:2(7Z,10Z)) [chloroplastMembrane]
   Genes: ATAre_6_4G37940

19. omega-6 fatty acid desaturase, chloroplastic (FAD6_h2), EC 1.14.19.23
   O2, oxygen [chloroplast] + 2 H+, proton [chloroplast] + 2 Reduced ferredoxin [chloroplast] + [GL0501] MGDG(16:1(7Z)/16:2(7Z,10Z)) [chloroplastMembrane] -> 2 H2O, water [chloroplast] + 2 Oxidized ferredoxin [chloroplast] + [GL0501] MGDG(16:2(7Z,10Z)/16:2(7Z,10Z)) [chloroplastMembrane]
   Genes: ATAre_6_4G37940

20. sn-2 acyl-lipid omega-3 desaturase, chloroplastic (FAD7_8_h1_EXP_1), EC 1.14.19.35
   O2, oxygen [chloroplast] + 2 H+, proton [chloroplast] + 2 Reduced ferredoxin [chloroplast] + [GL0501] MGDG(16:2(7Z,10Z)/16:2(7Z,10Z)) [chloroplastMembrane] -> 2 H2O, water [chloroplast] + 2 Oxidized ferredoxin [chloroplast] + [GL0501] MGDG(16:2(7Z,10Z)/16:3(7Z,10Z,13Z)) [chloroplastMembrane]
   Genes: ATAre_6_3G19990

21. sn-2 acyl-lipid omega-3 desaturase, chloroplastic (FAD7_8_h1_EXP_2), EC 1.14.19.35
   O2, oxygen [chloroplast] + 2 H+, proton [chloroplast] + 2 Reduced ferredoxin [chloroplast] + [GL0501] MGDG(16:2(7Z,10Z)/16:2(7Z,10Z)) [chloroplastMembrane] -> 2 H2O, water [chloroplast] + 2 Oxidized ferredoxin [chloroplast] + [GL0501] MGDG(16:2(7Z,10Z)/16:3(7Z,10Z,13Z)) [chloroplastMembrane]
   Genes: ATAre_6_5G14330

22. omega-6 fatty acid desaturase, chloroplastic (FAD6_h10), EC 1.14.19.23
   O2, oxygen [chloroplast] + 2 H+, proton [chloroplast] + 2 Reduced ferredoxin [chloroplast] + [GL0501] DGDG(18:1(9Z)/16:0), prokaryotic [chloroplastMembrane] -> 2 H2O, water [chloroplast] + 2 Oxidized ferredoxin [chloroplast] + [GL0501] DGDG(18:2(9Z,12Z)/16:0), prokaryotic [chloroplastMembrane]
   Genes: ATAre_6_4G37940

23. sn-2 acyl-lipid omega-3 desaturase, chloroplastic (FAD7_8_h8_EXP_1), EC 1.14.19.35
   O2, oxygen [chloroplast] + 2 H+, proton [chloroplast] + 2 Reduced ferredoxin [chloroplast] + [GL0501] DGDG(18:2(9Z,12Z)/16:0), prokaryotic [chloroplastMembrane] -> 2 H2O, water [chloroplast] + 2 Oxidized ferredoxin [chloroplast] + [GL0501] DGDG(18:3(9Z,12Z,15Z)/16:0), prokaryotic [chloroplastMembrane]
   Genes: ATAre_6_3G19990

24. sn-2 acyl-lipid omega-3 desaturase, chloroplastic (FAD7_8_h8_EXP_2), EC 1.14.19.35
   O2, oxygen [chloroplast] + 2 H+, proton [chloroplast] + 2 Reduced ferredoxin [chloroplast] + [GL0501] DGDG(18:2(9Z,12Z)/16:0), prokaryotic [chloroplastMembrane] -> 2 H2O, water [chloroplast] + 2 Oxidized ferredoxin [chloroplast] + [GL0501] DGDG(18:3(9Z,12Z,15Z)/16:0), prokaryotic [chloroplastMembrane]
   Genes: ATAre_6_5G14330

25. omega-6 fatty acid desaturase, chloroplastic (FAD6_h11), EC 1.14.19.23
   O2, oxygen [chloroplast] + 2 H+, proton [chloroplast] + 2 Reduced ferredoxin [chloroplast] + [GL0501] DGDG(18:1(9Z)/16:2(7Z,10Z)), prokaryotic [chloroplastMembrane] -> 2 H2O, water [chloroplast] + 2 Oxidized ferredoxin [chloroplast] + [GL0501] DGDG(18:2(9Z,12Z)/16:2(7Z,10Z)), prokaryotic [chloroplastMembrane]
   Genes: ATAre_6_4G37940

26. sn-2 acyl-lipid omega-3 desaturase, chloroplastic (FAD7_8_h9_EXP_1), EC 1.14.19.35
   O2, oxygen [chloroplast] + 2 H+, proton [chloroplast] + 2 Reduced ferredoxin [chloroplast] + [GL0501] DGDG(18:2(9Z,12Z)/16:2(7Z,10Z)), prokaryotic [chloroplastMembrane] -> 2 H2O, water [chloroplast] + 2 Oxidized ferredoxin [chloroplast] + [GL0501] DGDG(18:3(9Z,12Z,15Z)/16:2(7Z,10Z)), prokaryotic [chloroplastMembrane]
   Genes: ATAre_6_3G19990

27. sn-2 acyl-lipid omega-3 desaturase, chloroplastic (FAD7_8_h9_EXP_2), EC 1.14.19.35
   O2, oxygen [chloroplast] + 2 H+, proton [chloroplast] + 2 Reduced ferredoxin [chloroplast] + [GL0501] DGDG(18:2(9Z,12Z)/16:2(7Z,10Z)), prokaryotic [chloroplastMembrane] -> 2 H2O, water [chloroplast] + 2 Oxidized ferredoxin [chloroplast] + [GL0501] DGDG(18:3(9Z,12Z,15Z)/16:2(7Z,10Z)), prokaryotic [chloroplastMembrane]
   Genes: ATAre_6_5G14330

28. omega-6 fatty acid desaturase, chloroplastic (FAD6_h7), EC 1.14.19.23
   O2, oxygen [chloroplast] + 2 H+, proton [chloroplast] + 2 Reduced ferredoxin [chloroplast] + [GL0501] MGDG(16:0/16:1(7Z)) [chloroplastMembrane] -> 2 H2O, water [chloroplast] + 2 Oxidized ferredoxin [chloroplast] + [GL0501] MGDG(16:0/16:2(7Z,10Z)) [chloroplastMembrane]
   Genes: ATAre_6_4G37940

29. sn-2 acyl-lipid omega-3 desaturase, chloroplastic (FAD7_8_h2_EXP_1), EC 1.14.19.35
   O2, oxygen [chloroplast] + 2 H+, proton [chloroplast] + 2 Reduced ferredoxin [chloroplast] + [GL0501] MGDG(16:0/16:2(7Z,10Z)) [chloroplastMembrane] -> 2 H2O, water [chloroplast] + 2 Oxidized ferredoxin [chloroplast] + [GL0501] MGDG(16:0/16:3(7Z,10Z,13Z)) [chloroplastMembrane]
   Genes: ATAre_6_3G19990

30. sn-2 acyl-lipid omega-3 desaturase, chloroplastic (FAD7_8_h2_EXP_2), EC 1.14.19.35
   O2, oxygen [chloroplast] + 2 H+, proton [chloroplast] + 2 Reduced ferredoxin [chloroplast] + [GL0501] MGDG(16:0/16:2(7Z,10Z)) [chloroplastMembrane] -> 2 H2O, water [chloroplast] + 2 Oxidized ferredoxin [chloroplast] + [GL0501] MGDG(16:0/16:3(7Z,10Z,13Z)) [chloroplastMembrane]
   Genes: ATAre_6_5G14330

31. omega-6 fatty acid desaturase, chloroplastic (FAD6_h8), EC 1.14.19.23
   O2, oxygen [chloroplast] + 2 H+, proton [chloroplast] + 2 Reduced ferredoxin [chloroplast] + [GL0501] DGDG(16:1(7Z)/16:1(7Z)) [chloroplastMembrane] -> 2 H2O, water [chloroplast] + 2 Oxidized ferredoxin [chloroplast] + [GL0501] DGDG(16:1(7Z)_16:2(7Z,10Z)) [chloroplastMembrane]
   Genes: ATAre_6_4G37940

32. omega-6 fatty acid desaturase, chloroplastic (FAD6_h9), EC 1.14.19.23
   O2, oxygen [chloroplast] + 2 H+, proton [chloroplast] + 2 Reduced ferredoxin [chloroplast] + [GL0501] DGDG(16:1(7Z)_16:2(7Z,10Z)) [chloroplastMembrane] -> 2 H2O, water [chloroplast] + 2 Oxidized ferredoxin [chloroplast] + [GL0501] DGDG(16:2(7Z,10Z)/16:2(7Z,10Z)) [chloroplastMembrane]
   Genes: ATAre_6_4G37940

33. sn-2 acyl-lipid omega-3 desaturase, chloroplastic (FAD7_8_h7_EXP_1), EC 1.14.19.35
   O2, oxygen [chloroplast] + 2 H+, proton [chloroplast] + 2 Reduced ferredoxin [chloroplast] + [GL0501] DGDG(16:2(7Z,10Z)/16:2(7Z,10Z)) [chloroplastMembrane] -> 2 H2O, water [chloroplast] + 2 Oxidized ferredoxin [chloroplast] + [GL0501] DGDG(16:2(7Z,10Z)/16:3(7Z,10Z,13Z)) [chloroplastMembrane]
   Genes: ATAre_6_3G19990

34. sn-2 acyl-lipid omega-3 desaturase, chloroplastic (FAD7_8_h7_EXP_2), EC 1.14.19.35
   O2, oxygen [chloroplast] + 2 H+, proton [chloroplast] + 2 Reduced ferredoxin [chloroplast] + [GL0501] DGDG(16:2(7Z,10Z)/16:2(7Z,10Z)) [chloroplastMembrane] -> 2 H2O, water [chloroplast] + 2 Oxidized ferredoxin [chloroplast] + [GL0501] DGDG(16:2(7Z,10Z)/16:3(7Z,10Z,13Z)) [chloroplastMembrane]
   Genes: ATAre_6_5G14330

35. sn-2 acyl-lipid omega-3 desaturase, chloroplastic (FAD7_8_h10_EXP_1), EC 1.14.19.35
   O2, oxygen [chloroplast] + 2 H+, proton [chloroplast] + 2 Reduced ferredoxin [chloroplast] + [GL0501] DGDG(18:2(9Z,12Z)/16:3(7Z,10Z,13Z)), prokaryotic [chloroplastMembrane] -> 2 H2O, water [chloroplast] + 2 Oxidized ferredoxin [chloroplast] + [GL0501] DGDG(18:3(9Z,12Z,15Z)/16:3(7Z,10Z,13Z)), prokaryotic [chloroplastMembrane]
   Genes: ATAre_6_3G19990

36. sn-2 acyl-lipid omega-3 desaturase, chloroplastic (FAD7_8_h10_EXP_2), EC 1.14.19.35
   O2, oxygen [chloroplast] + 2 H+, proton [chloroplast] + 2 Reduced ferredoxin [chloroplast] + [GL0501] DGDG(18:2(9Z,12Z)/16:3(7Z,10Z,13Z)), prokaryotic [chloroplastMembrane] -> 2 H2O, water [chloroplast] + 2 Oxidized ferredoxin [chloroplast] + [GL0501] DGDG(18:3(9Z,12Z,15Z)/16:3(7Z,10Z,13Z)), prokaryotic [chloroplastMembrane]
   Genes: ATAre_6_5G14330

Genes: ATAre_6_3G24930, ATAre_6_4G37940, ATAre_6_3G19990, ATAre_6_5G14330